One subsystem of filtered-Reactions.tbl (DriesClose/Validation-PaRMMoSaHN), a genome-scale metabolic model of an organism or community that the file does not name: 5 reactions and 2 genes.

- Phosphate + Acetyl-CoA <-> CoA + Acetylphosphate in the cytosol. acetyl-CoA:phosphate acetyltransferase (EC 2.3.1.8), encoded by KMAKEL_00480. KEGG R00230; MetaNetX MNXR103319.
- ATP + Acetate <-> ADP + Acetylphosphate in the cytosol. ATP:acetate phosphotransferase (EC 2.7.2.1), encoded by KMAKEL_00475. KEGG R00315; MetaNetX MNXR95269.
- (S)-3-Hydroxybutyryl-CoA <-> H2O + Crotonyl-CoA in the cytosol. (S)-3-Hydroxybutanoyl-CoA hydro-lyase (EC 4.2.1.150), no gene assigned. KEGG R03026; MetaNetX MNXR97883.
- (R)-3-Hydroxybutanoyl-CoA <-> H2O + Crotonyl-CoA in the cytosol. (3R)-3-Hydroxybutanoyl-CoA hydro-lyase (EC 4.2.1.150), no gene assigned. KEGG R03027; MetaNetX MNXR107898.
- H+ + H2O + Crotonyl-CoA <-> 3-Hydroxybutanoyl-CoA in the cytosol. rxn03874 (EC 4.2.1.150), no gene assigned. KEGG R05595; MetaNetX MNXR109706.

Subsystem: gallate degradation III (anaerobic)